KBase model GCF_000317935.1: Taurine and hypotaurine metabolism
Organism: Bordetella parapertussis Bpp5
3 reactions and 3 genes.
The model file names no subsystems; reactions are grouped by the subsystem or pathway that their identifiers have in BiGG, VMH, KEGG or MetaCyc, so a group may be only a fragment of its pathway.

reaction | equation | compartment | EC | gene rule | PMID
rxn00225_c0: ATP:acetate phosphotransferase | ATP + Acetate <-> ADP + Acetylphosphate | cytosol | 2.7.2.1, 2.7.2.15 | BN117_3484 | -
rxn00173_c0: acetyl-CoA:phosphate acetyltransferase | Phosphate + Acetyl-CoA <-> CoA + Acetylphosphate | cytosol | 2.3.1.8 | BN117_3483 | -
rxn03630_c0: Taurine, 2-oxoglutarate:O2 oxidoreductase (sulfite-forming) | O2 + 2-Oxoglutarate + Taurine -> CO2 + Succinate + Sulfite + Aminoacetaldehyde | cytosol | 1.14.11.17 | BN117_4543 | -

Genes: BN117_3484, BN117_3483, BN117_4543